One subsystem of SRR9222322.asm1 (Gibbons-Lab/2021_microbiome_course_data), a genome-scale metabolic model of an organism or community that the file does not name: 5 reactions and 2 genes.
The model file names no subsystems; reactions are grouped by the subsystem or pathway that their identifiers have in BiGG, VMH, KEGG or MetaCyc, so a group may be only a fragment of its pathway.

1. Acyl-CoA dehydrogenase (butanoyl-CoA), EC 1.3.1.44, 1.3.1.9, 1.3.99.2
   Crotonoyl-CoA + H+ + Nicotinamide adenine dinucleotide - reduced -> Butanoyl-CoA + Nicotinamide adenine dinucleotide  (cytosol)
   Genes: k141_72_27

2. Acyl-CoA dehydrogenase (hexanoyl-CoA), EC 1.3.1.44
   H+ + Trans-Hex-2-enoyl-CoA + Nicotinamide adenine dinucleotide - reduced <-> Hexanoyl-CoA (n-C6:0CoA) + Nicotinamide adenine dinucleotide  (cytosol)
   Genes: k141_72_27

3. Acyl-CoA dehydrogenase (octanoyl-CoA), EC 1.3.99.3
   Nicotinamide adenine dinucleotide + Octanoyl-CoA (n-C8:0CoA) <-> H+ + Nicotinamide adenine dinucleotide - reduced + Trans-Oct-2-enoyl-CoA  (cytosol)
   Genes: k141_72_27

4. Acyl-CoA dehydrogenase (tetradecanoyl-CoA), EC 1.3.99.3
   Nicotinamide adenine dinucleotide + Tetradecanoyl-CoA (n-C14:0CoA) <-> H+ + Nicotinamide adenine dinucleotide - reduced + Trans-Tetradec-2-enoyl-CoA  (cytosol)
   Genes: k141_72_27

5. 3 hydroxyacyl CoA dehydratase  3 hydroxybutanoyl CoA
   (S)-3-Hydroxybutanoyl-CoA <-> (R)-3-Hydroxybutyryl-CoA  (cytosol)
   Genes: k141_72_28

Genes: k141_72_27, k141_72_28

Subsystem: Fatty Acid Degradation